One subsystem of AGORA2 Staphylococcus aureus subsp aureus IS 189, a genome-scale metabolic model of Staphylococcus aureus subsp aureus IS 189, version 2.01: 5 reactions and 3 genes.

- ATP + proton + Propionate -> Propinol adenylate + Diphosphate in the cytosol. Propanoate:CoA ligase (AMP-forming) irreversible, encoded by IS189_1766.
- Propinol adenylate + Coenzyme A <-> AMP + proton + Propanoyl-CoA in the cytosol. Propinol Adenylate:Coa Ligase (AMP-Forming) Ec:6.2.1.17 Ec:6.2.1.1, encoded by IS189_1766.
- ATP + D-glycerate -> 3-Phospho-D-glycerate + ADP + proton in the cytosol. ATP:(R)-Glycerate 3-Phosphotransferase Ec:2.7.1.31, encoded by IS189_0773.
- Isocitrate + Nicotinamide adenine dinucleotide phosphate <-> oxalatosuccinate(3-) + proton + Nicotinamide adenine dinucleotide phosphate - reduced in the cytosol. Isocitrate:NADP+ Oxidoreductase (Decarboxylating) Ec:1.1.1.42, encoded by IS189_2605.
- oxalatosuccinate(3-) + proton -> 2-Oxoglutarate + Carbon dioxide in the cytosol. Oxalosuccinate:NADP+ Oxidoreductase (Decarboxylating) Ec:1.1.1.42, encoded by IS189_2605.

Subsystem: Unassigned